Model Exported from COBRA Toolbox (emilpaulitz/PCM): MetaCyc:L-arginine degradation VI (arginase 2 pathway)
Organism: an organism or community that the file does not name
3 reactions and 1 gene.

1. (spontaneous) (R03314)
   L-glutamic <-> H2O, water + H+, proton + (S)-1-pyrroline-5-carboxylate  (chloroplast)
   Rhea 28234, 28235; KEGG R03314; MetaNetX MNXR153703

2. L-arginine amidinohydrolase (R00551), EC 3.5.3.1
   H2O, water + L-Arginine <-> L-Ornithine + Urea  (chloroplast)
   Genes: At4g08870
   Rhea 20569, 20570; KEGG R00551; MetaNetX MNXR95945
   Note: Imported from aragem model, gpr from Uniprot

3. L-ornithine:2-oxo-acid aminotransferase (R00667), EC 2.6.1.13
   alpha-Ketoglutarate, 2-Oxoglutarate + L-Ornithine + H+, proton <-> Glutamate + L-glutamic  (chloroplast)
   Rhea 25160, 25161; KEGG R00667; MetaNetX MNXR102220
   Note: Evidence and GPR from Uniprot or BRENDA